One subsystem of EMBL GEMs Actinomyces israelii DSM 43320, a genome-scale metabolic model of Actinomyces israelii DSM 43320: 19 reactions and 20 genes.
The model file names no subsystems; reactions are grouped by the subsystem or pathway that their identifiers have in BiGG, VMH, KEGG or MetaCyc, so a group may be only a fragment of its pathway.

1. 3-deoxy-D-arabino-heptulosonate 7-phosphate synthetase, EC 2.5.1.54
   D-Erythrose 4-phosphate + H2O + Phosphoenolpyruvate → 2-Dehydro-3-deoxy-D-arabino-heptonate 7-phosphate + Phosphate  (cytosol)
   Genes: WP_043558151.1

2. 3-dehydroquinate synthase, EC 4.2.3.4
   2-Dehydro-3-deoxy-D-arabino-heptonate 7-phosphate → 3-Dehydroquinate + Phosphate  (cytosol)
   Genes: WP_043559656.1

3. 3-dehydroquinate dehydratase, irreversible, EC 4.2.1.10
   3-Dehydroquinate → 3-Dehydroshikimate + H2O  (cytosol)
   Genes: WP_084682626.1

4. Shikimate dehydrogenase, EC 1.1.1.282
   3-Dehydroshikimate + H+ + Nicotinamide adenine dinucleotide phosphate - reduced ⇌ Nicotinamide adenine dinucleotide phosphate + Shikimate  (cytosol)
   Genes: WP_043559785.1 or WP_043562846.1

5. Shikimate kinase, EC 2.7.1.71
   ATP + Shikimate → ADP + H+ + Shikimate 5-phosphate  (cytosol)

6. 3-phosphoshikimate 1-carboxyvinyltransferase, EC 2.5.1.19
   Phosphoenolpyruvate + Shikimate 5-phosphate ⇌ 5-O-(1-Carboxyvinyl)-3-phosphoshikimate + Phosphate  (cytosol)
   Genes: WP_043561291.1

7. Chorismate synthase, EC 4.2.3.5
   5-O-(1-Carboxyvinyl)-3-phosphoshikimate → Chorismate + Phosphate  (cytosol)
   Genes: WP_043559658.1

8. Anthranilate synthase, EC 4.1.3.27
   Chorismate + L-Glutamine → Anthranilate + L-Glutamate + H+ + Pyruvate  (cytosol)
   Genes: WP_043559195.1 and WP_043559356.1

9. Anthranilate phosphoribosyltransferase, EC 2.4.2.18
   Anthranilate + 5-Phospho-alpha-D-ribose 1-diphosphate → Diphosphate + N-(5-Phospho-D-ribosyl)anthranilate  (cytosol)
   Genes: WP_043559356.1

10. Phosphoribosylanthranilate isomerase (irreversible), EC 5.3.1.24
   N-(5-Phospho-D-ribosyl)anthranilate → 1-(2-Carboxyphenylamino)-1-deoxy-D-ribulose 5-phosphate  (cytosol)
   Genes: WP_043562790.1

11. Indole-3-glycerol-phosphate synthase, EC 4.1.1.48
   1-(2-Carboxyphenylamino)-1-deoxy-D-ribulose 5-phosphate + H+ → C'-(3-Indolyl)-glycerol 3-phosphate + CO2 + H2O  (cytosol)
   Genes: WP_084682262.1

12. Tryptophan synthase (indoleglycerol phosphate), EC 4.2.1.20
   C'-(3-Indolyl)-glycerol 3-phosphate + L-Serine → Glyceraldehyde 3-phosphate + H2O + L-Tryptophan  (cytosol)
   Genes: WP_043559200.1 and WP_084682311.1

13. Tryptophan synthase (indoleglycerol phosphate), EC 4.2.1.20
   C'-(3-Indolyl)-glycerol 3-phosphate → Glyceraldehyde 3-phosphate + Indole  (cytosol)
   Genes: WP_043559200.1 and WP_084682311.1

14. Tryptophan synthase (indole), EC 4.2.1.20
   Indole + L-Serine → H2O + L-Tryptophan  (cytosol)
   Genes: WP_043559192.1 or (WP_043559200.1 and WP_084682311.1)

15. Phenylalanine transaminase, EC 2.6.1.9
   2-Oxoglutarate + L-Phenylalanine ⇌ L-Glutamate + Phenylpyruvate  (cytosol)
   Genes: WP_043558763.1 or WP_043560182.1 or WP_052375244.1

16. Tyrosine transaminase, EC 2.6.1.1, 2.6.1.5, 2.6.1.57
   2-Oxoglutarate + L-Tyrosine ⇌ 3-(4-Hydroxyphenyl)pyruvate + L-Glutamate  (cytosol)
   Genes: WP_043558763.1 or WP_052375244.1

17. Chorismate mutase, EC 5.4.99.5
   Chorismate → Prephenate  (cytosol)
   Genes: WP_052374791.1

18. Prephenate dehydrogenase, EC 1.3.1.12
   Nicotinamide adenine dinucleotide + Prephenate → 3-(4-Hydroxyphenyl)pyruvate + CO2 + Nicotinamide adenine dinucleotide - reduced  (cytosol)
   Genes: WP_043562151.1 or WP_052374791.1

19. Prephenate dehydratase, EC 4.2.1.91
   H+ + Prephenate → CO2 + H2O + Phenylpyruvate  (cytosol)
   Genes: WP_043563213.1

Subsystem: Tyrosine, Tryptophan, and Phenylalanine Metabolism